Transport reactions in Homo sapiens (part 9 of 21)
Subsystem of blankName (saracardoso/Metabolic_Models), a genome-scale metabolic model of Homo sapiens. It holds 4034 reactions and 586 genes.

- (11Z,14Z)-eicosadienoic acid [extracellular] => (11Z,14Z)-eicosadienoic acid [cytosol]. MAR00428, encoded by SLC27A6 or FABP3 or SLC27A1 or CD36 or SLC27A3 or FABP2 or FABP1 or FABP7 or FABP5 or SLC27A4 or FABP6 or FABP4 or FABP12 or FABP9.
- (11Z,14Z)-eicosadienoic acid [cytosol] + ATP [cytosol] + H2O [cytosol] => (11Z,14Z)-eicosadienoic acid [extracellular] + ADP [cytosol] + H+ [cytosol] + Pi [cytosol]. MAR00431, encoded by ABCA1. Closed in the default model.
- (11Z,14Z,17Z)-eicosatrienoic acid [extracellular] => (11Z,14Z,17Z)-eicosatrienoic acid [cytosol]. MAR00380, encoded by SLC27A6 or FABP3 or SLC27A1 or CD36 or SLC27A3 or FABP2 or FABP1 or FABP7 or FABP5 or SLC27A4 or FABP6 or FABP4 or FABP12 or FABP9.
- (11Z,14Z,17Z)-eicosatrienoic acid [cytosol] + ATP [cytosol] + H2O [cytosol] => (11Z,14Z,17Z)-eicosatrienoic acid [extracellular] + ADP [cytosol] + H+ [cytosol] + Pi [cytosol]. MAR00383, encoded by ABCA1. Closed in the default model.
- (13Z)-eicosenoic acid [extracellular] => (13Z)-eicosenoic acid [cytosol]. MAR00288, encoded by SLC27A6 or FABP3 or SLC27A1 or CD36 or SLC27A3 or FABP2 or FABP1 or FABP7 or FABP5 or SLC27A4 or FABP6 or FABP4 or FABP12 or FABP9.
- (13Z)-eicosenoic acid [cytosol] + ATP [cytosol] + H2O [cytosol] => (13Z)-eicosenoic acid [extracellular] + ADP [cytosol] + H+ [cytosol] + Pi [cytosol]. MAR00291, encoded by ABCA1. Closed in the default model.
- (13Z)-octadecenoic acid [extracellular] => (13Z)-octadecenoic acid [cytosol]. MAR00254, encoded by SLC27A6 or FABP3 or SLC27A1 or CD36 or SLC27A3 or FABP2 or FABP1 or FABP7 or FABP5 or SLC27A4 or FABP6 or FABP4 or FABP12 or FABP9. Closed in the default model.
- (13Z)-octadecenoic acid [cytosol] + ATP [cytosol] + H2O [cytosol] => (13Z)-octadecenoic acid [extracellular] + ADP [cytosol] + H+ [cytosol] + Pi [cytosol]. MAR00257, encoded by ABCA1. Closed in the default model.
- (13Z,16Z)-docosadienoic acid [extracellular] => (13Z,16Z)-docosadienoic acid [cytosol]. MAR00432, encoded by SLC27A6 or FABP3 or SLC27A1 or CD36 or SLC27A3 or FABP2 or FABP1 or FABP7 or FABP5 or SLC27A4 or FABP6 or FABP4 or FABP12 or FABP9. Closed in the default model.
- (13Z,16Z)-docosadienoic acid [cytosol] + ATP [cytosol] + H2O [cytosol] => (13Z,16Z)-docosadienoic acid [extracellular] + ADP [cytosol] + H+ [cytosol] + Pi [cytosol]. MAR00435, encoded by ABCA1.
- (4Z,7Z,10Z,13Z,16Z)-DPA [extracellular] => (4Z,7Z,10Z,13Z,16Z)-DPA [cytosol]. MAR00424, encoded by SLC27A6 or FABP3 or SLC27A1 or CD36 or SLC27A3 or FABP2 or FABP1 or FABP7 or FABP5 or SLC27A4 or FABP6 or FABP4 or FABP12 or FABP9. Closed in the default model.
- (4Z,7Z,10Z,13Z,16Z)-DPA [cytosol] + ATP [cytosol] + H2O [cytosol] => (4Z,7Z,10Z,13Z,16Z)-DPA [extracellular] + ADP [cytosol] + H+ [cytosol] + Pi [cytosol]. MAR00427, encoded by ABCA1. Closed in the default model.
- (6Z,9Z)-octadecadienoic acid [extracellular] => (6Z,9Z)-octadecadienoic acid [cytosol]. MAR00274, encoded by SLC27A6 or FABP3 or SLC27A1 or CD36 or SLC27A3 or FABP2 or FABP1 or FABP7 or FABP5 or SLC27A4 or FABP6 or FABP4 or FABP12 or FABP9. Closed in the default model.
- (6Z,9Z)-octadecadienoic acid [cytosol] + ATP [cytosol] + H2O [cytosol] => (6Z,9Z)-octadecadienoic acid [extracellular] + ADP [cytosol] + H+ [cytosol] + Pi [cytosol]. MAR00277, encoded by ABCA1. Closed in the default model.
- (6Z,9Z,12Z,15Z,18Z)-TPA [extracellular] => (6Z,9Z,12Z,15Z,18Z)-TPA [cytosol]. MAR00420, encoded by SLC27A6 or FABP3 or SLC27A1 or CD36 or SLC27A3 or FABP2 or FABP1 or FABP7 or FABP5 or SLC27A4 or FABP6 or FABP4 or FABP12 or FABP9.
- (6Z,9Z,12Z,15Z,18Z)-TPA [cytosol] + ATP [cytosol] + H2O [cytosol] => (6Z,9Z,12Z,15Z,18Z)-TPA [extracellular] + ADP [cytosol] + H+ [cytosol] + Pi [cytosol]. MAR00423, encoded by ABCA1. Closed in the default model.
- (6Z,9Z,12Z,15Z,18Z,21Z)-THA [extracellular] => (6Z,9Z,12Z,15Z,18Z,21Z)-THA [cytosol]. MAR00372, encoded by SLC27A6 or FABP3 or SLC27A1 or CD36 or SLC27A3 or FABP2 or FABP1 or FABP7 or FABP5 or SLC27A4 or FABP6 or FABP4 or FABP12 or FABP9.
- (6Z,9Z,12Z,15Z,18Z,21Z)-THA [cytosol] + ATP [cytosol] + H2O [cytosol] => (6Z,9Z,12Z,15Z,18Z,21Z)-THA [extracellular] + ADP [cytosol] + H+ [cytosol] + Pi [cytosol]. MAR00375, encoded by ABCA1. Closed in the default model.
- (7Z)-octadecenoic acid [extracellular] => (7Z)-octadecenoic acid [cytosol]. MAR00270, encoded by SLC27A6 or FABP3 or SLC27A1 or CD36 or SLC27A3 or FABP2 or FABP1 or FABP7 or FABP5 or SLC27A4 or FABP6 or FABP4 or FABP12 or FABP9. Closed in the default model.
- (7Z)-octadecenoic acid [cytosol] + ATP [cytosol] + H2O [cytosol] => (7Z)-octadecenoic acid [extracellular] + ADP [cytosol] + H+ [cytosol] + Pi [cytosol]. MAR00273, encoded by ABCA1. Closed in the default model.
- (7Z)-tetradecenoic acid [extracellular] => (7Z)-tetradecenoic acid [cytosol]. MAR00203, encoded by SLC27A6 or FABP3 or SLC27A1 or CD36 or SLC27A3 or FABP2 or FABP1 or FABP7 or FABP5 or SLC27A4 or FABP6 or FABP4 or FABP12 or FABP9. Closed in the default model.
- (7Z)-tetradecenoic acid [cytosol] + ATP [cytosol] + H2O [cytosol] => (7Z)-tetradecenoic acid [extracellular] + ADP [cytosol] + H+ [cytosol] + Pi [cytosol]. MAR00207, encoded by ABCA1. Closed in the default model.
- (9E)-tetradecenoic acid [extracellular] => (9E)-tetradecenoic acid [cytosol]. MAR00199, encoded by SLC27A6 or FABP3 or SLC27A1 or CD36 or SLC27A3 or FABP2 or FABP1 or FABP7 or FABP5 or SLC27A4 or FABP6 or FABP4 or FABP12 or FABP9. Closed in the default model.
- (9E)-tetradecenoic acid [cytosol] + ATP [cytosol] + H2O [cytosol] => (9E)-tetradecenoic acid [extracellular] + ADP [cytosol] + H+ [cytosol] + Pi [cytosol]. MAR00202, encoded by ABCA1. Closed in the default model.
- (9Z,12Z,15Z,18Z)-TTA [extracellular] => (9Z,12Z,15Z,18Z)-TTA [cytosol]. MAR00416, encoded by SLC27A6 or FABP3 or SLC27A1 or CD36 or SLC27A3 or FABP2 or FABP1 or FABP7 or FABP5 or SLC27A4 or FABP6 or FABP4 or FABP12 or FABP9.
- (9Z,12Z,15Z,18Z)-TTA [cytosol] + ATP [cytosol] + H2O [cytosol] => (9Z,12Z,15Z,18Z)-TTA [extracellular] + ADP [cytosol] + H+ [cytosol] + Pi [cytosol]. MAR00419, encoded by ABCA1. Closed in the default model.
- (9Z,12Z,15Z,18Z,21Z)-TPA [extracellular] => (9Z,12Z,15Z,18Z,21Z)-TPA [cytosol]. MAR00368, encoded by SLC27A6 or FABP3 or SLC27A1 or CD36 or SLC27A3 or FABP2 or FABP1 or FABP7 or FABP5 or SLC27A4 or FABP6 or FABP4 or FABP12 or FABP9.
- (9Z,12Z,15Z,18Z,21Z)-TPA [cytosol] + ATP [cytosol] + H2O [cytosol] => (9Z,12Z,15Z,18Z,21Z)-TPA [extracellular] + ADP [cytosol] + H+ [cytosol] + Pi [cytosol]. MAR00371, encoded by ABCA1. Closed in the default model.
- 10,13,16,19-docosatetraenoic acid [extracellular] => 10,13,16,19-docosatetraenoic acid [cytosol]. MAR00388, encoded by SLC27A6 or FABP3 or SLC27A1 or CD36 or SLC27A3 or FABP2 or FABP1 or FABP7 or FABP5 or SLC27A4 or FABP6 or FABP4 or FABP12 or FABP9.
- 10,13,16,19-docosatetraenoic acid [cytosol] + ATP [cytosol] + H2O [cytosol] => 10,13,16,19-docosatetraenoic acid [extracellular] + ADP [cytosol] + H+ [cytosol] + Pi [cytosol]. MAR00391, encoded by ABCA1. Closed in the default model.
- 10,13,16-docosatriynoic acid [extracellular] => 10,13,16-docosatriynoic acid [cytosol]. MAR00436, encoded by SLC27A6 or FABP3 or SLC27A1 or CD36 or SLC27A3 or FABP2 or FABP1 or FABP7 or FABP5 or SLC27A4 or FABP6 or FABP4 or FABP12 or FABP9. Closed in the default model.
- 10,13,16-docosatriynoic acid [cytosol] + ATP [cytosol] + H2O [cytosol] => 10,13,16-docosatriynoic acid [extracellular] + ADP [cytosol] + H+ [cytosol] + Pi [cytosol]. MAR00439, encoded by ABCA1.
- 12,15,18,21-tetracosatetraenoic acid [extracellular] => 12,15,18,21-tetracosatetraenoic acid [cytosol]. MAR00392, encoded by SLC27A6 or FABP3 or SLC27A1 or CD36 or SLC27A3 or FABP2 or FABP1 or FABP7 or FABP5 or SLC27A4 or FABP6 or FABP4 or FABP12 or FABP9. Closed in the default model.
- 12,15,18,21-tetracosatetraenoic acid [cytosol] + ATP [cytosol] + H2O [cytosol] => 12,15,18,21-tetracosatetraenoic acid [extracellular] + ADP [cytosol] + H+ [cytosol] + Pi [cytosol]. MAR00395, encoded by ABCA1.
- 13,16,19-docosatrienoic acid [extracellular] => 13,16,19-docosatrienoic acid [cytosol]. MAR00384, encoded by SLC27A6 or FABP3 or SLC27A1 or CD36 or SLC27A3 or FABP2 or FABP1 or FABP7 or FABP5 or SLC27A4 or FABP6 or FABP4 or FABP12 or FABP9. Closed in the default model.
- 13,16,19-docosatrienoic acid [cytosol] + ATP [cytosol] + H2O [cytosol] => 13,16,19-docosatrienoic acid [extracellular] + ADP [cytosol] + H+ [cytosol] + Pi [cytosol]. MAR00387, encoded by ABCA1.
- 7-palmitoleic acid [extracellular] => 7-palmitoleic acid [cytosol]. MAR00232, encoded by SLC27A6 or FABP3 or SLC27A1 or CD36 or SLC27A3 or FABP2 or FABP1 or FABP7 or FABP5 or SLC27A4 or FABP6 or FABP4 or FABP12 or FABP9. Closed in the default model.
- 7-palmitoleic acid [cytosol] + ATP [cytosol] + H2O [cytosol] => 7-palmitoleic acid [extracellular] + ADP [cytosol] + H+ [cytosol] + Pi [cytosol]. MAR00235, encoded by ABCA1. Closed in the default model.
- 8,11-eicosadienoic acid [extracellular] => 8,11-eicosadienoic acid [cytosol]. MAR00300, encoded by SLC27A6 or FABP3 or SLC27A1 or CD36 or SLC27A3 or FABP2 or FABP1 or FABP7 or FABP5 or SLC27A4 or FABP6 or FABP4 or FABP12 or FABP9. Closed in the default model.
- 8,11-eicosadienoic acid [cytosol] + ATP [cytosol] + H2O [cytosol] => 8,11-eicosadienoic acid [extracellular] + ADP [cytosol] + H+ [cytosol] + Pi [cytosol]. MAR00303, encoded by ABCA1. Closed in the default model.
- 9-eicosenoic acid [extracellular] => 9-eicosenoic acid [cytosol]. MAR00296, encoded by SLC27A6 or FABP3 or SLC27A1 or CD36 or SLC27A3 or FABP2 or FABP1 or FABP7 or FABP5 or SLC27A4 or FABP6 or FABP4 or FABP12 or FABP9.
- 9-eicosenoic acid [cytosol] + ATP [cytosol] + H2O [cytosol] => 9-eicosenoic acid [extracellular] + ADP [cytosol] + H+ [cytosol] + Pi [cytosol]. MAR00299, encoded by ABCA1. Closed in the default model.
- 9-heptadecylenic acid [extracellular] => 9-heptadecylenic acid [cytosol]. MAR00244, encoded by SLC27A6 or FABP3 or SLC27A1 or CD36 or SLC27A3 or FABP2 or FABP1 or FABP7 or FABP5 or SLC27A4 or FABP6 or FABP4 or FABP12 or FABP9. Closed in the default model.
- 9-heptadecylenic acid [cytosol] + ATP [cytosol] + H2O [cytosol] => 9-heptadecylenic acid [extracellular] + ADP [cytosol] + H+ [cytosol] + Pi [cytosol]. MAR00247, encoded by ABCA1. Closed in the default model.
- adrenic acid [extracellular] => adrenic acid [cytosol]. MAR00412, encoded by SLC27A6 or FABP3 or SLC27A1 or CD36 or SLC27A3 or FABP2 or FABP1 or FABP7 or FABP5 or SLC27A4 or FABP6 or FABP4 or FABP12 or FABP9.
- adrenic acid [cytosol] + ATP [cytosol] + H2O [cytosol] => ADP [cytosol] + adrenic acid [extracellular] + H+ [cytosol] + Pi [cytosol]. MAR00415, encoded by ABCA1. Closed in the default model.
- adrenic acid [extracellular] + Na+ [extracellular] => adrenic acid [cytosol] + Na+ [cytosol]. MAR08944 (EC 6.2.1.-), encoded by SLC27A6 or SLC27A1 or SLC27A3 or SLC27A4. Closed in the default model.
- behenic acid [extracellular] => behenic acid [cytosol]. MAR00312, encoded by SLC27A6 or FABP3 or SLC27A1 or CD36 or SLC27A3 or FABP2 or FABP1 or FABP7 or FABP5 or SLC27A4 or FABP6 or FABP4 or FABP12 or FABP9.
- ATP [cytosol] + behenic acid [cytosol] + H2O [cytosol] => ADP [cytosol] + behenic acid [extracellular] + H+ [cytosol] + Pi [cytosol]. MAR00317, encoded by ABCA1. Closed in the default model.
- cerotic acid [extracellular] => cerotic acid [cytosol]. MAR00340, encoded by SLC27A6 or FABP3 or SLC27A1 or CD36 or SLC27A3 or FABP2 or FABP1 or FABP7 or FABP5 or SLC27A4 or FABP6 or FABP4 or FABP12 or FABP9.
- ATP [cytosol] + cerotic acid [cytosol] + H2O [cytosol] => ADP [cytosol] + cerotic acid [extracellular] + H+ [cytosol] + Pi [cytosol]. MAR00343, encoded by ABCA1. Closed in the default model.
- cis-cetoleic acid [extracellular] => cis-cetoleic acid [cytosol]. MAR00322, encoded by SLC27A6 or FABP3 or SLC27A1 or CD36 or SLC27A3 or FABP2 or FABP1 or FABP7 or FABP5 or SLC27A4 or FABP6 or FABP4 or FABP12 or FABP9. Closed in the default model.
- ATP [cytosol] + cis-cetoleic acid [cytosol] + H2O [cytosol] => ADP [cytosol] + cis-cetoleic acid [extracellular] + H+ [cytosol] + Pi [cytosol]. MAR00325, encoded by ABCA1.
- cis-erucic acid [extracellular] => cis-erucic acid [cytosol]. MAR00318, encoded by SLC27A6 or FABP3 or SLC27A1 or CD36 or SLC27A3 or FABP2 or FABP1 or FABP7 or FABP5 or SLC27A4 or FABP6 or FABP4 or FABP12 or FABP9.
- ATP [cytosol] + cis-erucic acid [cytosol] + H2O [cytosol] => ADP [cytosol] + cis-erucic acid [extracellular] + H+ [cytosol] + Pi [cytosol]. MAR00321, encoded by ABCA1. Closed in the default model.
- cis-gondoic acid [extracellular] => cis-gondoic acid [cytosol]. MAR00292, encoded by SLC27A6 or FABP3 or SLC27A1 or CD36 or SLC27A3 or FABP2 or FABP1 or FABP7 or FABP5 or SLC27A4 or FABP6 or FABP4 or FABP12 or FABP9.
- ATP [cytosol] + cis-gondoic acid [cytosol] + H2O [cytosol] => ADP [cytosol] + cis-gondoic acid [extracellular] + H+ [cytosol] + Pi [cytosol]. MAR00295, encoded by ABCA1. Closed in the default model.
- ATP [cytosol] + cis-gondoic acid [extracellular] + H2O [cytosol] => ADP [cytosol] + cis-gondoic acid [cytosol] + H+ [cytosol] + Pi [cytosol]. Transport of 11-Cis-Eicosenoate, Active, encoded by SLC27A5 or SLC27A6 or SLC27A1 or SLC27A2 or SLC27A3 or SLC27A4. PMID 16868315, 17901542, 16357361, 17495600. Closed in the default model.
- cis-vaccenic acid [extracellular] => cis-vaccenic acid [cytosol]. MAR00258, encoded by SLC27A6 or FABP3 or SLC27A1 or CD36 or SLC27A3 or FABP2 or FABP1 or FABP7 or FABP5 or SLC27A4 or FABP6 or FABP4 or FABP12 or FABP9. Closed in the default model.
- ATP [cytosol] + cis-vaccenic acid [cytosol] + H2O [cytosol] => ADP [cytosol] + cis-vaccenic acid [extracellular] + H+ [cytosol] + Pi [cytosol]. MAR00261, encoded by ABCA1.
- DHA [extracellular] => DHA [cytosol]. MAR00376, encoded by SLC27A6 or FABP3 or SLC27A1 or CD36 or SLC27A3 or FABP2 or FABP1 or FABP7 or FABP5 or SLC27A4 or FABP6 or FABP4 or FABP12 or FABP9. Closed in the default model.
- ATP [cytosol] + DHA [cytosol] + H2O [cytosol] => ADP [cytosol] + DHA [extracellular] + H+ [cytosol] + Pi [cytosol]. MAR00379, encoded by ABCA1.
- DHA [extracellular] + Na+ [extracellular] => DHA [cytosol] + Na+ [cytosol]. MAR08945 (EC 6.2.1.-), encoded by SLC27A6 or SLC27A1 or SLC27A3 or SLC27A4. Closed in the default model.
- DPA [extracellular] => DPA [cytosol]. MAR00364, encoded by SLC27A6 or FABP3 or SLC27A1 or CD36 or SLC27A3 or FABP2 or FABP1 or FABP7 or FABP5 or SLC27A4 or FABP6 or FABP4 or FABP12 or FABP9.
- ATP [cytosol] + DPA [cytosol] + H2O [cytosol] => ADP [cytosol] + DPA [extracellular] + H+ [cytosol] + Pi [cytosol]. MAR00367, encoded by ABCA1. Closed in the default model.
- eicosanoate [extracellular] => eicosanoate [cytosol]. MAR00282, encoded by SLC27A6 or FABP3 or SLC27A1 or CD36 or SLC27A3 or FABP2 or FABP1 or FABP7 or FABP5 or SLC27A4 or FABP6 or FABP4 or FABP12 or FABP9. Closed in the default model.
- ATP [cytosol] + eicosanoate [cytosol] + H2O [cytosol] => ADP [cytosol] + eicosanoate [extracellular] + H+ [cytosol] + Pi [cytosol]. MAR00287, encoded by ABCA1. Closed in the default model.
- eicosanoate [extracellular] + Na+ [extracellular] => eicosanoate [cytosol] + Na+ [cytosol]. MAR08942 (EC 6.2.1.-), encoded by SLC27A6 or SLC27A1 or SLC27A3 or SLC27A4. Closed in the default model.
- ATP [cytosol] + CoA [cytosol] + eicosanoate [extracellular] => AMP [cytosol] + eicosanoyl-CoA [cytosol] + PPi [cytosol]. Uptake of Arachidate, no gene assigned. PMID 10518211, 20086080, 12856180, 26635907.
- eicosanoyl-CoA [cytosol] <=> eicosanoyl-CoA [peroxisome]. Fatty Acid Intracellular Transport, no gene assigned.
- elaidate [extracellular] => elaidate [cytosol]. MAR00266, encoded by SLC27A6 or FABP3 or SLC27A1 or CD36 or SLC27A3 or FABP2 or FABP1 or FABP7 or FABP5 or SLC27A4 or FABP6 or FABP4 or FABP12 or FABP9. PMID 12856180, 12883891, 11023036, 1554704, 18021224, 4553030, 793184, 8725559, 8781017, 12739169. Closed in the default model.
- ATP [cytosol] + elaidate [cytosol] + H2O [cytosol] => ADP [cytosol] + elaidate [extracellular] + H+ [cytosol] + Pi [cytosol]. MAR00269, encoded by ABCA1. PMID 16858612.
- EPA [extracellular] => EPA [cytosol]. MAR00360, encoded by SLC27A6 or FABP3 or SLC27A1 or CD36 or SLC27A3 or FABP2 or FABP1 or FABP7 or FABP5 or SLC27A4 or FABP6 or FABP4 or FABP12 or FABP9.
- ATP [cytosol] + EPA [cytosol] + H2O [cytosol] => ADP [cytosol] + EPA [extracellular] + H+ [cytosol] + Pi [cytosol]. MAR00363, encoded by ABCA1. Closed in the default model.
- EPA [cytosol] <=> EPA [peroxisome]. MAR02575, no gene assigned.
- EPA [cytosol] <=> EPA [nucleus]. MAR02564, no gene assigned.
- EPA + H+ + NADPH + O2 => (18R)-HEPE + H2O + NADP+ in the cytosol. MAR02585 (EC 1.14.99.1), encoded by PTGS2 or PTGS1.
- (18R)-HEPE [cytosol] + ATP [cytosol] + H2O [cytosol] => ADP [cytosol] + H+ [cytosol] + Pi [cytosol] + (18R)-HEPE [extracellular]. Transport (ATP-Dependent) into Extracellular Space (EC 3.6.3.44), encoded by ABCC1 or ABCC4. PMID 18353444, 23945567.
- EPA [cytosol] <=> EPA [endoplasmic reticulum]. MAR02569, no gene assigned.
- henicosanoic acid [extracellular] => henicosanoic acid [cytosol]. MAR00308, encoded by SLC27A6 or FABP3 or SLC27A1 or CD36 or SLC27A3 or FABP2 or FABP1 or FABP7 or FABP5 or SLC27A4 or FABP6 or FABP4 or FABP12 or FABP9.
- ATP [cytosol] + H2O [cytosol] + henicosanoic acid [cytosol] => ADP [cytosol] + H+ [cytosol] + henicosanoic acid [extracellular] + Pi [cytosol]. MAR00311, encoded by ABCA1. Closed in the default model.
- lauric acid [extracellular] => lauric acid [cytosol]. MAR00187, encoded by SLC27A6 or FABP3 or SLC27A1 or CD36 or SLC27A3 or FABP2 or FABP1 or FABP7 or FABP5 or SLC27A4 or FABP6 or FABP4 or FABP12 or FABP9. PMID 12856180, 12883891, 11023036, 1554704, 18021224, 4553030, 793184, 8725559, 8781017, 12739169. Closed in the default model.
- ATP [cytosol] + H2O [cytosol] + lauric acid [cytosol] => ADP [cytosol] + H+ [cytosol] + lauric acid [extracellular] + Pi [cytosol]. MAR00190, encoded by CA12 or CA2 or CA9 or CA14 or CA6 or CA1 or NAE1 or CA3 or ABCA1 or AP1G1 or CA4 or CA7 or CA5B or CA5A or CA8 or CA13. PMID 16858612.
- lignocerate [extracellular] => lignocerate [cytosol]. MAR00330, encoded by SLC27A6 or FABP3 or SLC27A1 or CD36 or SLC27A3 or FABP2 or FABP1 or FABP7 or FABP5 or SLC27A4 or FABP6 or FABP4 or FABP12 or FABP9. PMID 12856180, 12883891, 11023036, 1554704, 18021224, 4553030, 793184, 8725559, 8781017, 12739169. Closed in the default model.
- ATP [cytosol] + H2O [cytosol] + lignocerate [cytosol] => ADP [cytosol] + H+ [cytosol] + lignocerate [extracellular] + Pi [cytosol]. MAR00335, encoded by ABCA1. PMID 16858612. Closed in the default model.
- lignocerate [extracellular] + Na+ [extracellular] => lignocerate [cytosol] + Na+ [cytosol]. MAR08946 (EC 6.2.1.-), encoded by SLC27A6 or SLC27A1 or SLC27A3 or SLC27A4. Closed in the default model.
- ATP [cytosol] + CoA [cytosol] + lignocerate [extracellular] => AMP [cytosol] + PPi [cytosol] + tetracosanoyl-CoA [cytosol]. Lignocerate Transport by FATP, encoded by SLC27A1 or SLC27A2.
- tetracosanoyl-CoA [cytosol] <=> tetracosanoyl-CoA [peroxisome]. MAR03019, encoded by ABCD1.
- ATP [cytosol] + H2O [cytosol] + tetracosanoyl-CoA [cytosol] => ADP [cytosol] + H+ [cytosol] + Pi [cytosol] + tetracosanoyl-CoA [peroxisome]. Transport of Lignocericyl Coenzyme A from Cytosol to Peroxisome., encoded by ABCD1 and ABCD2. PMID 17039367, 11248239, 18854420. Closed in the default model.
- linoleate [extracellular] => linoleate [cytosol]. MAR00396, encoded by SLC27A6 or FABP3 or SLC27A1 or CD36 or SLC27A3 or FABP2 or FABP1 or FABP7 or FABP5 or SLC27A4 or FABP6 or FABP4 or FABP12 or FABP9. PMID 12883891, 12856180, 11023036, 1554704, 18021224, 4553030, 793184, 8725559, 8781017, 12739169. Closed in the default model.
- ATP [cytosol] + H2O [cytosol] + linoleate [cytosol] => ADP [cytosol] + H+ [cytosol] + linoleate [extracellular] + Pi [cytosol]. MAR00399, encoded by ABCA1. PMID 16858612. Closed in the default model.
- ATP [cytosol] + CoA [cytosol] + linoleate [extracellular] => AMP [cytosol] + linoleoyl-CoA [cytosol] + PPi [cytosol]. Uptake of Linoleic Acid, encoded by SLC27A4. PMID 10518211, 20086080, 12856180, 26635907.
- ATP [cytosol] + H2O [cytosol] + linoleoyl-CoA [cytosol] => ADP [cytosol] + H+ [cytosol] + linoleoyl-CoA [peroxisome] + Pi [cytosol]. MAR03013, encoded by IDH3G or PDZD4 or ABCD1 or SLC6A8 or PNCK or DUSP9 or SSR4 or SRPK3 or BCAP31 or PLXNB3 or L1CAM. PMID 18619829.
- linoleoyl-CoA [cytosol] => linoleoyl-CoA [endoplasmic reticulum]. Transport Reaction (EC 2.3.1.15), no gene assigned. PMID 17466261. Closed in the default model.
- margaric acid [extracellular] => margaric acid [cytosol]. MAR00236, encoded by SLC27A6 or FABP3 or SLC27A1 or CD36 or SLC27A3 or FABP2 or FABP1 or FABP7 or FABP5 or SLC27A4 or FABP6 or FABP4 or FABP12 or FABP9.
- ATP [cytosol] + H2O [cytosol] + margaric acid [cytosol] => ADP [cytosol] + H+ [cytosol] + margaric acid [extracellular] + Pi [cytosol]. MAR00239, encoded by ABCA1. Closed in the default model.
- mead acid [extracellular] => mead acid [cytosol]. MAR00304, encoded by SLC27A6 or FABP3 or SLC27A1 or CD36 or SLC27A3 or FABP2 or FABP1 or FABP7 or FABP5 or SLC27A4 or FABP6 or FABP4 or FABP12 or FABP9.
- ATP [cytosol] + H2O [cytosol] + mead acid [cytosol] => ADP [cytosol] + H+ [cytosol] + mead acid [extracellular] + Pi [cytosol]. MAR00307, encoded by ABCA1. Closed in the default model.
- myristic acid [extracellular] => myristic acid [cytosol]. MAR00195, encoded by SLC27A6 or FABP3 or SLC27A1 or CD36 or SLC27A3 or FABP2 or FABP1 or FABP7 or FABP5 or SLC27A4 or FABP6 or FABP4 or FABP12 or FABP9. PMID 12856180, 12883891, 11023036, 1554704, 18021224, 4553030, 793184, 8725559, 8781017, 12739169. Closed in the default model.
- ATP [cytosol] + H2O [cytosol] + myristic acid [cytosol] => ADP [cytosol] + H+ [cytosol] + myristic acid [extracellular] + Pi [cytosol]. MAR00198, encoded by ABCA1. PMID 16858612. Closed in the default model.
- ATP [cytosol] + CoA [cytosol] + myristic acid [extracellular] => AMP [cytosol] + myristoyl-CoA [cytosol] + PPi [cytosol]. Uptake of Hexadecanoate, no gene assigned. PMID 10518211, 20086080, 12856180, 26635907.
- SMCFA-blood-pool => 0.125 butyrate + 0.125 decanoic acid + 0.125 heptylic acid + 0.125 hexanoic acid + 0.125 nonanoic acid + 0.125 octanoic acid + 0.125 undecylic acid + 0.125 valeric acid in the extracellular. MAR00017, no gene assigned. Closed in the default model.
- decanoic acid [extracellular] <=> decanoic acid [cytosol]. MAR00179, encoded by SLC27A6 or FABP3 or SLC27A1 or CD36 or SLC27A3 or FABP2 or FABP1 or FABP7 or FABP5 or SLC27A4 or FABP6 or FABP4 or FABP12 or FABP9. PMID 12856180, 12883891, 11023036, 1554704, 18021224, 4553030, 793184, 8725559, 8781017, 12739169.
- ATP [cytosol] + decanoic acid [cytosol] + H2O [cytosol] => ADP [cytosol] + decanoic acid [extracellular] + H+ [cytosol] + Pi [cytosol]. ATP-Binding Cassette (ABC) Tcdb:3.A.1.211.1 (EC 1.3.1.27), encoded by ABCA1. PMID 16858612. Closed in the default model.
- heptylic acid [extracellular] => heptylic acid [cytosol]. MAR00170, encoded by SLC27A6 or FABP3 or SLC27A1 or CD36 or SLC27A3 or FABP2 or FABP1 or FABP7 or FABP5 or SLC27A4 or FABP6 or FABP4 or FABP12 or FABP9. Closed in the default model.
- hexanoic acid [extracellular] <=> hexanoic acid [cytosol]. MAR00167, encoded by SLC27A6 or FABP3 or SLC27A1 or CD36 or SLC27A3 or FABP2 or FABP1 or FABP7 or FABP5 or SLC27A4 or FABP6 or FABP4 or FABP12 or FABP9.
- nonanoic acid [extracellular] <=> nonanoic acid [cytosol]. MAR00176, encoded by SLC27A6 or FABP3 or SLC27A1 or CD36 or SLC27A3 or FABP2 or FABP1 or FABP7 or FABP5 or SLC27A4 or FABP6 or FABP4 or FABP12 or FABP9.
- octanoic acid [extracellular] <=> octanoic acid [cytosol]. MAR00173, encoded by SLC27A6 or FABP3 or SLC27A1 or CD36 or SLC27A3 or FABP2 or FABP1 or FABP7 or FABP5 or SLC27A4 or FABP6 or FABP4 or FABP12 or FABP9.
- undecylic acid [extracellular] => undecylic acid [cytosol]. MAR00183, encoded by SLC27A6 or FABP3 or SLC27A1 or CD36 or SLC27A3 or FABP2 or FABP1 or FABP7 or FABP5 or SLC27A4 or FABP6 or FABP4 or FABP12 or FABP9. Closed in the default model.
- valeric acid [extracellular] <=> valeric acid [cytosol]. MAR00164, encoded by SLC27A6 or FABP3 or SLC27A1 or CD36 or SLC27A3 or FABP2 or FABP1 or FABP7 or FABP5 or SLC27A4 or FABP6 or FABP4 or FABP12 or FABP9.
- phytanic acid [extracellular] => phytanic acid [cytosol]. MAR00440, no gene assigned.
- phytanic acid [cytosol] => phytanic acid [peroxisome]. MAR03478, no gene assigned. Closed in the default model.
- ATP [cytosol] + bile-PC pool [cytosol] + H2O [cytosol] => ADP [cytosol] + bile-PC pool [extracellular] + H+ [cytosol] + Pi [cytosol]. MAR00470, encoded by ABCB4. PMID 12663868, 16622704, 17404808.
- glucosylceramide pool [cytosol] <=> glucosylceramide pool [extracellular]. MAR00770, encoded by GLTP.
- ATP [Golgi apparatus] + glucosylceramide pool [extracellular] + H2O [Golgi apparatus] => ADP [Golgi apparatus] + glucosylceramide pool [Golgi apparatus] + H+ [Golgi apparatus] + Pi [Golgi apparatus]. Endocytosis of Glucosylceramide, no gene assigned. Closed in the default model.
- glucosylceramide pool [cytosol] <=> glucosylceramide pool [Golgi apparatus]. MAR08146, encoded by CERT1.
- glucosylceramide pool [Golgi apparatus] => glucosylceramide pool [extracellular]. Vesicle Transport of Glucosylceramide from Golgi to Extracellular, no gene assigned.
- ATP [lysosome] + glucosylceramide pool [extracellular] + H2O [lysosome] => ADP [lysosome] + glucosylceramide pool [lysosome] + H+ [lysosome] + Pi [lysosome]. Endocytosis of Glucosylceramide, no gene assigned. Closed in the default model.
- glucosylceramide pool [cytosol] <=> glucosylceramide pool [lysosome]. MAR00769, no gene assigned.
- sphingosine-1-phosphate [cytosol] <=> sphingosine-1-phosphate [extracellular]. MAR00782, no gene assigned.
- D-lactate [extracellular] + H+ [extracellular] => D-lactate [cytosol] + H+ [cytosol]. MAR03858, encoded by SLC16A8 or SLC16A6 or SLC16A7 or SLC16A3 or SLC16A1 or SLC16A4 or SLC16A5.
- D-lactate [cytosol] + H+ [cytosol] <=> D-lactate [mitochondria] + H+ [mitochondria]. MAR08513, encoded by SLC16A1.
- O2- [cytosol] => O2- [extracellular]. MAR03959, no gene assigned. Closed in the default model.
- ATP + H2O => ADP + H+ + Pi in the cytosol. MAR03964, no gene assigned. Closed in the default model.
- pyridoxal [cytosol] <=> pyridoxal [extracellular]. MAR04062, no gene assigned. PMID 14977409, 4469603.
- pyridoxal-phosphate [cytosol] <=> pyridoxal-phosphate [extracellular]. MAR04063, no gene assigned. PMID 14977409.
- xanthurenate [cytosol] <=> xanthurenate [extracellular]. MAR04249, no gene assigned. PMID 18124509, 6027578.
- methylimidazoleacetic acid [cytosol] <=> methylimidazoleacetic acid [extracellular]. MAR04432, no gene assigned.
- adenine [cytosol] <=> adenine [extracellular]. MAR04847, encoded by SLC29A2. PMID 12838422, 168203, 3728675, 8438778, 12006583, 14747464, 16595656, 17187757, 17279066, 6778226, 7479738, 7419607, 1260500.
- hypoxanthine [cytosol] <=> hypoxanthine [extracellular]. MAR04848, encoded by SLC29A2. PMID 12838422, 168203, 3728675, 8438778, 12006583, 14747464, 16595656, 17187757, 17279066, 6778226, 7479738, 7419607, 1260500.
- NH3 [cytosol] <=> NH3 [extracellular]. MAR04873, encoded by RHAG. PMID 3888072.
- uracil [cytosol] <=> uracil [extracellular]. MAR04882, encoded by SLC29A2. PMID 12838422, 168203, 3728675, 8438778, 12006583, 14747464, 16595656, 17187757, 17279066, 6778226, 7479738, 7419607, 1260500.
- H2O [cytosol] => H2O [extracellular]. MAR04885, encoded by AQP6 or SLC5A1 or AQP8 or AQP10 or AQP5 or AQP7 or AQP3 or AQP2 or AQP4 or AQP1 or AQP7B. PMID 3888072, 4684694. Closed in the default model.
- O2 [cytosol] <=> O2 [extracellular]. MAR04896, no gene assigned.
- 3 Na+ [extracellular] + Pi [extracellular] => 3 Na+ [cytosol] + Pi [cytosol]. MAR04910, encoded by SLC17A2 or SLC17A3 or SLC17A1 or SLC34A1 or SLC17A4 or SLC34A2. PMID 12750889, 12759754, 12806205, 12811560. Closed in the default model.
- 3 Na+ [extracellular] + 2 Pi [extracellular] => 3 Na+ [cytosol] + 2 Pi [cytosol]. MAR04911, encoded by SLC20A1 or SLC20A2. Closed in the default model.
- 2 Na+ [extracellular] + Pi [extracellular] => 2 Na+ [cytosol] + Pi [cytosol]. MAR04912, encoded by SLC20A1 or SLC20A2 or SLC34A3. Closed in the default model.
- CO2 [cytosol] <=> CO2 [extracellular]. MAR04919, no gene assigned. PMID 3888072, 911815.
- 3 Na+ [extracellular] + succinate [extracellular] => 3 Na+ [cytosol] + succinate [cytosol]. MAR04938, encoded by SLC13A3. PMID 12739168, 12915942.
- 2 Na+ [extracellular] + succinate [extracellular] => 2 Na+ [cytosol] + succinate [cytosol]. MAR04939, encoded by SLC13A2. Closed in the default model.
- UTP [cytosol] <=> UTP [extracellular]. MAR04947, no gene assigned. PMID 179827, 9305892.
- acetaldehyde [cytosol] <=> acetaldehyde [extracellular]. MAR04948, no gene assigned.
- urea [cytosol] <=> urea [extracellular]. MAR04949, encoded by AQP9 or SLC14A2 or SLC14A1. PMID 10505683, 10747366, 11546670, 12571750, 12856182, 8514890, 9124577.
- nicotinamide [cytosol] <=> nicotinamide [extracellular]. MAR04969, no gene assigned. PMID 17928533.
- thymine [cytosol] => thymine [extracellular]. MAR04980, encoded by SLC29A2. PMID 12838422, 168203, 3728675, 8438778, 12006583, 14747464, 16595656, 17187757, 17279066, 6778226, 7479738, 7419607, 1260500. Closed in the default model.
- guanine [cytosol] => guanine [extracellular]. MAR04985, encoded by SLC29A2. PMID 12838422, 168203, 3728675, 8438778, 12006583, 14747464, 16595656, 17187757, 17279066, 6778226, 7479738, 7419607, 1260500. Closed in the default model.
- H2S [cytosol] <=> H2S [extracellular]. MAR04990, no gene assigned.
- pyridoxine [cytosol] <=> pyridoxine [extracellular]. MAR04993, no gene assigned. PMID 14977409.
- spermidine [cytosol] <=> spermidine [extracellular]. MAR04994, encoded by SLC22A1. PMID 1526979.
- glucosamine [extracellular] => glucosamine [cytosol]. MAR04996, encoded by SLC2A1 or SLC2A2 or SLC2A4. PMID 12750891.
- ethanol [cytosol] <=> ethanol [extracellular]. MAR05000, no gene assigned.
- ribitol [cytosol] <=> ribitol [extracellular]. MAR05002, no gene assigned. PMID 15234337.
- bilirubin [extracellular] + Na+ [extracellular] => bilirubin [cytosol] + Na+ [cytosol]. MAR05005, encoded by CP. PMID 11023036, 1554704, 18021224, 4553030, 8725559. Closed in the default model.
- NO [cytosol] <=> NO [extracellular]. MAR05009, no gene assigned.
- pyridoxamine [cytosol] <=> pyridoxamine [extracellular]. MAR05010, no gene assigned. PMID 14977409.
- methylglyoxal [cytosol] <=> methylglyoxal [extracellular]. MAR05011, no gene assigned.
- D-3-amino-isobutanoate [cytosol] => D-3-amino-isobutanoate [extracellular]. MAR05020, no gene assigned.
- NH4+ [cytosol] => NH4+ [extracellular]. MAR05023, encoded by RHAG. Closed in the default model.
- albumin [cytosol] => albumin [extracellular]. MAR05198, no gene assigned. PMID 15843442, 2396980, 3578517, 9160046. Closed in the default model.
- albumin [extracellular] => albumin [lysosome]. MAR05197, no gene assigned. PMID 15843442, 2396980, 3578517, 9160046. Closed in the default model.
- antichymotrypsin [cytosol] => antichymotrypsin [extracellular]. MAR05200, no gene assigned. Closed in the default model.
- antichymotrypsin [extracellular] => antichymotrypsin [lysosome]. MAR05199, no gene assigned. Closed in the default model.
- antitrypsin [cytosol] => antitrypsin [extracellular]. MAR05202, no gene assigned. PMID 12023832, 15843442, 2396980, 3578517, 7544533, 9160046. Closed in the default model.
- antitrypsin [extracellular] => antitrypsin [lysosome]. MAR05201, no gene assigned. PMID 12023832, 15843442, 2396980, 3578517, 7544533, 9160046. Closed in the default model.
- apoA1 [cytosol] <=> apoA1 [extracellular]. MAR05206, no gene assigned. PMID 15976321, 16680030.
- apoA1 [extracellular] => apoA1 [lysosome]. MAR05204, no gene assigned. PMID 12006608. Closed in the default model.
- fibrinogen [cytosol] => fibrinogen [extracellular]. MAR05213, no gene assigned. PMID 10766195, 11460506, 18676163, 2695254. Closed in the default model.
- fibrinogen [extracellular] => fibrinogen [lysosome]. MAR05212, no gene assigned. PMID 10766195, 11460506, 18676163, 2695254. Closed in the default model.
- haptoglobin [cytosol] => haptoglobin [extracellular]. MAR05215, no gene assigned. Closed in the default model.
- haptoglobin [extracellular] => haptoglobin [lysosome]. MAR05214, no gene assigned. Closed in the default model.
- plasminogen [cytosol] => plasminogen [extracellular]. MAR05216, no gene assigned. Closed in the default model.
- plasminogen [extracellular] => plasminogen [lysosome]. MAR05217, no gene assigned. Closed in the default model.
- prothrombin [cytosol] => prothrombin [extracellular]. MAR05219, no gene assigned. Closed in the default model.
- prothrombin [extracellular] => prothrombin [lysosome]. MAR05218, no gene assigned. Closed in the default model.
- MAM00186c [cytosol] <=> MAM00186s [extracellular]. MAR05221, no gene assigned.
- MAM00186s [extracellular] => MAM00186l [lysosome]. MAR05220, no gene assigned. Closed in the default model.
- LPL [cytosol] => LPL [extracellular]. MAR05231, no gene assigned. Closed in the default model.
- HDL remnant [extracellular] => HDL remnant [lysosome]. MAR05232, no gene assigned. Closed in the default model.
- HDL [endoplasmic reticulum] => HDL [extracellular]. MAR05236, no gene assigned.
- LDL remnant [extracellular] => LDL remnant [lysosome]. MAR05237, no gene assigned.
- LDL [endoplasmic reticulum] => LDL [extracellular]. MAR05240, no gene assigned. Closed in the default model.
- chylomicron remnant [extracellular] => chylomicron remnant [lysosome]. MAR05246, encoded by LDLR.
- ATP [cytosol] + H2O [cytosol] + K+ [extracellular] + Na+ [cytosol] => ADP [cytosol] + H+ [cytosol] + K+ [cytosol] + Na+ [extracellular] + Pi [cytosol]. MAR05295 (EC 3.6.3.9), encoded by (ATP1B4 and FXYD2 and ATP1A1) or (ATP1A2 and ATP1B2 and FXYD2) or (ATP1A2 and ATP1B3 and FXYD2) or (ATP1B4 and ATP1A3 and FXYD2) or (ATP1A3 and FXYD2 and ATP1B1) or (ATP1A3 and ATP1B2 and FXYD2) or (ATP1B3 and ATP1A3 and FXYD2) or (ATP1B4 and ATP1A4 and FXYD2) or (ATP1A4 and FXYD2 and ATP1B1) or (ATP1B2 and ATP1A4 and FXYD2) or (ATP1B3 and ATP1A4 and FXYD2) or (FXYD2 and ATP1B1 and ATP1A1) or (ATP1B2 and FXYD2 and ATP1A1) or (ATP1B3 and FXYD2 and ATP1A1) or (ATP1A2 and ATP1B4 and FXYD2) or (ATP1A2 and FXYD2 and ATP1B1). PMID 2835623, 6258180.
- methanol [cytosol] <=> methanol [extracellular]. MAR05296, no gene assigned.
- ATP [cytosol] <=> ATP [extracellular]. MAR05303, no gene assigned. PMID 10913128, 11147574, 11557556, 12269403, 14613890, 15210701, 15958381, 17124168, 179827, 18697206, 3031070, 3244197, 9305892.
- H+ [extracellular] + Pi [extracellular] => H+ [cytosol] + Pi [cytosol]. MAR05413, encoded by SLC20A1 or SLC20A2. Closed in the default model.
- ATP [cytosol] + H2O [cytosol] + 2 K+ [extracellular] + 3 Na+ [cytosol] => ADP [cytosol] + H+ [cytosol] + 2 K+ [cytosol] + 3 Na+ [extracellular] + Pi [cytosol]. MAR05429, encoded by (ATP1B4 and FXYD2 and ATP1A1) or (ATP1A2 and ATP1B2 and FXYD2) or (ATP1A2 and ATP1B3 and FXYD2) or (ATP1B4 and ATP1A3 and FXYD2) or (ATP1A3 and FXYD2 and ATP1B1) or (ATP1A3 and ATP1B2 and FXYD2) or (ATP1B3 and ATP1A3 and FXYD2) or (ATP1B4 and ATP1A4 and FXYD2) or (ATP1A4 and FXYD2 and ATP1B1) or (ATP1B2 and ATP1A4 and FXYD2) or (ATP1B3 and ATP1A4 and FXYD2) or (FXYD2 and ATP1B1 and ATP1A1) or (ATP1B2 and FXYD2 and ATP1A1) or (ATP1B3 and FXYD2 and ATP1A1) or (ATP1A2 and ATP1B4 and FXYD2) or (ATP1A2 and FXYD2 and ATP1B1).
- H+ [cytosol] + Na+ [extracellular] => H+ [extracellular] + Na+ [cytosol]. MAR05430, encoded by SLC9A3 or SLC9A1 or SLC9A2 or SLC9A5 or SLC9A4 or SLC9A9. Closed in the default model.
- K+ [cytosol] => K+ [extracellular]. MAR05433, encoded by (ABCC8 and KCNJ8) or (ABCC9 and KCNJ8) or (ABCC8 and KCNJ11) or (ABCC9 and KCNJ11). Closed in the default model.
- 2 Na+ [extracellular] + taurolithocholate [extracellular] => 2 Na+ [cytosol] + taurolithocholate [cytosol]. MAR05435, encoded by SLC10A1 or SLC10A2. PMID 11076396, 11819755, 17404808, 6384004. Closed in the default model.
- glycolithocholate [extracellular] + 2 Na+ [extracellular] => glycolithocholate [cytosol] + 2 Na+ [cytosol]. MAR05436, encoded by SLC10A1 or SLC10A2. PMID 11076396, 11819755, 17404808, 6384004. Closed in the default model.
- 2 Na+ [extracellular] + tauroursodeoxycholate [extracellular] => 2 Na+ [cytosol] + tauroursodeoxycholate [cytosol]. MAR05437, encoded by SLC10A1 or SLC10A2. PMID 11076396, 11819755, 17404808, 6384004. Closed in the default model.
- glycoursodeoxycholate [extracellular] + 2 Na+ [extracellular] => glycoursodeoxycholate [cytosol] + 2 Na+ [cytosol]. MAR05438, encoded by SLC10A1 or SLC10A2. PMID 11076396, 11819755, 17404808, 6384004. Closed in the default model.
- bilirubin [extracellular] => bilirubin [cytosol]. MAR05440, no gene assigned. PMID 12883891, 12856180, 11023036, 1554704, 18021224, 4553030, 793184, 8725559, 8781017, 12739169. Closed in the default model.
- citrate [extracellular] + H+ [extracellular] => citrate [cytosol] + H+ [cytosol]. MAR05993, no gene assigned. Closed in the default model.
- citrate [extracellular] + Na+ [extracellular] => citrate [cytosol] + Na+ [cytosol]. MAR05994, encoded by SLC13A2 or SLC13A5. Closed in the default model.
- citrate [extracellular] + 2 Na+ [extracellular] => citrate [cytosol] + 2 Na+ [cytosol]. MAR05995, encoded by SLC13A2. Closed in the default model.
- citrate [extracellular] + 3 Na+ [extracellular] => citrate [cytosol] + 3 Na+ [cytosol]. MAR05996, encoded by SLC7A6 or SLC13A3. PMID 12739168, 12915942.
- citrate [extracellular] + 4 Na+ [extracellular] => citrate [cytosol] + 4 Na+ [cytosol]. MAR05997, encoded by SLC13A5. PMID 12915942. Closed in the default model.
- Na+ [extracellular] + Pi [extracellular] => Na+ [cytosol] + Pi [cytosol]. MAR06057, encoded by SLC17A1. PMID 12811560. Closed in the default model.